Glycine, serine and threonine metabolism in Marinovum algicola DG 898
Subsystem of KBase model GCF_001046955.1, a genome-scale metabolic model of Marinovum algicola DG 898. It holds 28 reactions and 50 genes.
The model file names no subsystems; reactions are grouped by the subsystem or pathway that their identifiers have in BiGG, VMH, KEGG or MetaCyc, so a group may be only a fragment of its pathway.

1. ATP:L-aspartate 4-phosphotransferase, EC 2.7.2.4
   ATP + L-Aspartate <=> ADP + 4-Phospho-L-aspartate  (cytosol)
   Genes: MALG_RS06700

2. L-Aspartate-4-semialdehyde:NADP+ oxidoreductase (phosphorylating), EC 1.2.1.11
   NADPH + H+ + 4-Phospho-L-aspartate => NADP + Phosphate + L-Aspartate4-semialdehyde  (cytosol)
   Genes: MALG_RS15360

3. L-Homoserine:NAD+ oxidoreductase, EC 1.1.1.3
   NAD + L-Homoserine <=> NADH + H+ + L-Aspartate4-semialdehyde  (cytosol)
   Genes: MALG_RS04840

4. L-Homoserine:NADP+ oxidoreductase, EC 1.1.1.3
   NADP + L-Homoserine <=> NADPH + H+ + L-Aspartate4-semialdehyde  (cytosol)
   Genes: MALG_RS04840

5. ATP:(R)-glycerate 3-phosphotransferase, EC 2.7.1.31
   ATP + Glycerate <=> ADP + H+ + 3-Phosphoglycerate  (cytosol)
   Genes: MALG_RS17495

6. 3-Phospho-D-glycerate:NAD+ 2-oxidoreductase, EC 1.1.1.95
   NAD + 3-Phosphoglycerate <=> NADH + H+ + 3-Phosphonooxypyruvate  (cytosol)
   Genes: MALG_RS24200 and MALG_RS00555 and MALG_RS00955 and MALG_RS20105 and MALG_RS20015 and MALG_RS19655 and MALG_RS20755 and MALG_RS20585 and MALG_RS00825 and MALG_RS06300 and MALG_RS10210

7. 3-Phosphoserine:2-oxoglutarate aminotransferase, EC 2.6.1.52
   2-Oxoglutarate + phosphoserine <=> L-Glutamate + 3-Phosphonooxypyruvate  (cytosol)
   Genes: MALG_RS00565

8. Sarcosine:oxygen oxidoreductase (demethylating), EC 1.5.3.1
   H2O + O2 + Sarcosine => H2O2 + Glycine + Formaldehyde  (cytosol)
   Genes: MALG_RS06400 and MALG_RS20745 and MALG_RS04550 and MALG_RS04560 and MALG_RS06375

9. 5,10-Methylenetetrahydrofolate:glycine hydroxymethyltransferase, EC 2.1.2.1
   H2O + Glycine + 5-10-Methylenetetrahydrofolate <=> L-Serine + Tetrahydrofolate  (cytosol)
   Genes: MALG_RS13400 and MALG_RS03295

10. L-serine ammonia-lyase, EC 4.2.1.13, 4.3.1.17, 4.3.1.19
   L-Serine => NH3 + Pyruvate  (cytosol)
   Genes: MALG_RS10735

11. L-serine hydro-lyase [adding 1-C-(indol-3-yl)glycerol 3-phosphate; L-tryptophan and glyceraldehyde-3-phosphate-forming], EC 4.2.1.20
   L-Serine + Indoleglycerol phosphate => H2O + L-Tryptophan + Glyceraldehyde3-phosphate  (cytosol)
   Genes: MALG_RS12785 and MALG_RS02950

12. S-aminomethyldihydrolipoylprotein:(6S)-tetrahydrofolate aminomethyltransferase (ammonia-forming), EC 2.1.2.10
   Tetrahydrofolate + S-Aminomethyldihydrolipoylprotein => NH3 + 5-10-Methylenetetrahydrofolate + Dihydrolipolprotein  (cytosol)
   Genes: MALG_RS13300 and MALG_RS13295

13. dihydrolipoylprotein:NAD+ oxidoreductase, EC 1.8.1.4
   NAD + Dihydrolipolprotein <=> NADH + H+ + Lipoylprotein  (cytosol)
   Genes: (MALG_RS10030 and MALG_RS01350) or (MALG_RS13290 and MALG_RS13295) or MALG_RS13295

14. glycine:lipoylprotein oxidoreductase (decarboxylating and acceptor-aminomethylating), EC 1.4.4.2
   Glycine + H+ + Lipoylprotein => CO2 + S-Aminomethyldihydrolipoylprotein  (cytosol)
   Genes: MALG_RS13290

15. glycine:oxygen oxidoreductase (deaminating), EC 1.4.3.19, 1.4.3.2, 1.4.3.3
   H2O + O2 + Glycine => NH3 + H2O2 + Glyoxalate  (cytosol)
   Genes: MALG_RS23585

16. Succinyl-CoA:glycine C-succinyl-transferase(decarboxylating), EC 2.3.1.37
   Glycine + H+ + Succinyl-CoA => CoA + CO2 + 5-Aminolevulinate  (cytosol)
   Genes: MALG_RS07555

17. L-threonine acetaldehyde-lyase (glycine-forming), EC 4.1.2.5
   L-Threonine <=> Glycine + Acetaldehyde  (cytosol)
   Genes: MALG_RS00895 and MALG_RS21395

18. Acetyl-CoA:glycine C-acetyltransferase, EC 2.3.1.29
   Acetyl-CoA + Glycine <=> CoA + L-2-Amino-acetoacetate  (cytosol)
   Genes: MALG_RS16955

19. L-Threonine:NAD+ oxidoreductase, EC 1.1.1.103
   NAD + L-Threonine <=> NADH + H+ + L-2-Amino-acetoacetate  (cytosol)
   Genes: MALG_RS16945 and MALG_RS06020

20. D-Glycerate:NADP+ 2-oxidoreductase, EC 1.1.1.79, 1.1.1.81
   NADP + Glycerate <=> NADPH + H+ + Hydroxypyruvate  (cytosol)
   Genes: MALG_RS13385

21. D-Glycerate:NAD+ 2-oxidoreductase, EC 1.1.1.26, 1.1.1.29, 1.1.1.81
   NAD + Glycerate <=> NADH + H+ + Hydroxypyruvate  (cytosol)
   Genes: MALG_RS13385

22. O-phospho-L-serine phosphohydrolase, EC 3.1.3.3
   H2O + phosphoserine => Phosphate + L-Serine  (cytosol)
   Genes: MALG_RS00575

23. O-phospho-L-homoserine phosphate-lyase (adding water;L-threonine-forming), EC 4.2.3.1, 4.2.99.2
   H2O + O-Phospho-L-homoserine => Phosphate + L-Threonine  (cytosol)
   Genes: MALG_RS02735

24. D-serine ammonia-lyase, EC 4.3.1.18
   D-Serine => NH3 + Pyruvate  (cytosol)
   Genes: MALG_RS21400

25. choline dehydrogenase, EC 1.1.1.1
   NAD + Choline <=> NADH + H+ + Betaine aldehyde  (cytosol)
   Genes: MALG_RS20390 and MALG_RS03940 and MALG_RS03675 and MALG_RS04315 and MALG_RS03725 and MALG_RS04720

26. p-cumic alcohol:NAD+ oxidoreductase, EC 1.2.1.8
   H2O + NAD + Betaine aldehyde => NADH + 2 H+ + BET  (cytosol)
   Genes: MALG_RS04320

27. Trimethylaminoacetate:L-homosysteine S-methyltransferase, EC 2.1.1.5
   Homocysteine + BET => L-Methionine + Dimethylglycine  (cytosol)
   Genes: MALG_RS07925

28. p-Cumic alcohol:NADP+ oxidoreductase, EC 1.2.1.8
   H2O + NADP + Betaine aldehyde => NADPH + 2 H+ + BET  (cytosol)
   Genes: MALG_RS04320